One subsystem of KBase model GCF_000355675.1, a genome-scale metabolic model of Thalassolituus oleivorans MIL-1: 7 reactions and 5 genes.
The model file names no subsystems; reactions are grouped by the subsystem or pathway that their identifiers have in BiGG, VMH, KEGG or MetaCyc, so a group may be only a fragment of its pathway.

1. Undecaprenyl-diphosphate phosphohydrolase, EC 3.6.1.27
   H2O + Bactoprenyl diphosphate => Phosphate + 2 H+ + Undecaprenylphosphate  (cytosol)
   Genes: TOL_RS04520

2. UDPMurAc(oyl-L-Ala-D-gamma-Glu-L-Lys-D-Ala-D-Ala):undecaprenyl-phosphate phospho-N-acetylmuramoyl-pentapeptide-transferase, EC 2.7.8.13
   Undecaprenylphosphate + UDPMurAc(oyl-L-Ala-D-gamma-Glu-L-Lys-D-Ala-D-Ala) <=> UMP + MurAc(oyl-L-Ala-D-gamma-Glu-L-Lys-D-Ala-D-Ala)-diphospho- undecaprenol  (cytosol)
   Genes: mraY

3. UDP-N-acetylmuramoyl-L-alanyl-gamma-D-glutamyl-meso-2,6-diaminopimeloyl-D-alanyl-D-alanine:undecaprenyl-phosphate phospho-N-acetylmuramoyl-pentapeptide-transferase, EC 2.7.8.13
   Undecaprenylphosphate + UDP-N-acetylmuramoyl-L-alanyl-D-glutamyl-6-carboxy-L-lysyl-D-alanyl- D-alanine <=> UMP + Undecaprenyl-diphospho-N-acetylmuramoyl-L-alanyl-D-glutamyl-meso-2-6-diaminopimeloyl-D-alanyl-D-alanine  (cytosol)
   Genes: mraY

4. UDP-N-acetyl-D-glucosamine:undecaprenyl-diphospho-N-acetylmuramoyl-L-alanyl-gamma-D-glutamyl-meso-2,6-diaminopimeloyl-D-alanyl-D-alanine 4-beta-N-acetylglucosaminlytransferase, EC 2.4.1.227
   UDP-N-acetylglucosamine + Undecaprenyl-diphospho-N-acetylmuramoyl-L-alanyl-D-glutamyl-meso-2-6-diaminopimeloyl-D-alanyl-D-alanine <=> UDP + Undecaprenyl-diphospho-N-acetylmuramoyl--N-acetylglucosamine-L-ala-D-glu-meso-2-6-diaminopimeloyl-D-ala-D-ala  (cytosol)
   Genes: murG

5. Undecaprenyl-diphospho-N-acetylmuramoyl-(N-acetylglucosamine)-, EC 6.3.1.2
   ATP + NH3 + Undecaprenyl-diphospho-N-acetylmuramoyl--N-acetylglucosamine-L-ala-D-glu-meso-2-6-diaminopimeloyl-D-ala-D-ala => ADP + Phosphate + H+ + Undecaprenyl-diphospho-N-acetylmuramoyl-(N-acetylglucosamine)-L-alanyl-D-glutaminyl-meso-2,6-diaminopimeloyl-D-alanyl-D-alanine  (cytosol)
   Genes: glnT and glnA

6. UDP-N-acetyl-D-glucosamine:N-acetyl-alpha-D-muramyl(oyl-L-Ala-gamma-D-Glu-L-Lys-D-Ala-D-Ala)-diphosphoundecaprenol 4-beta-N-acetylglucosaminlytransferase, EC 2.4.1.227
   UDP-N-acetylglucosamine + MurAc(oyl-L-Ala-D-gamma-Glu-L-Lys-D-Ala-D-Ala)-diphospho- undecaprenol <=> UDP + Undecaprenyl-diphospho-N-acetylmuramoyl-(N-acetylglucosamine)-L-alanyl-gamma-D-glutamyl-L-lysyl-D-alanyl-D-alanine  (cytosol)
   Genes: murG

7. Undecaprenyl-diphospho-N-acetylmuramoyl-(N-acetylglucosamine)-L-alanyl-gamma-D-glutamyl-L-lysyl-D-alanyl-D-alanine:ammonia ligase (ADP-forming), EC 6.3.5.-
   ATP + NH3 + Undecaprenyl-diphospho-N-acetylmuramoyl-(N-acetylglucosamine)-L-alanyl-gamma-D-glutamyl-L-lysyl-D-alanyl-D-alanine => ADP + Phosphate + H+ + Undecaprenyl-diphospho-N-acetylmuramoyl-(N-acetylglucosamine)-L-alanyl-D-isoglutaminyl-L-lysyl-D-alanyl-D-alanine  (cytosol)
   Genes: glnT and glnA

Genes: murG, mraY, glnT, glnA, TOL_RS04520

Subsystem: Peptidoglycan biosynthesis